1948480.0 (lanl/friendlyNets): D-Glutamine and D-glutamate metabolism
Organism: Dehalococcoidia bacterium UBA2158
3 reactions and 3 genes.
The model file names no subsystems; reactions are grouped by the subsystem or pathway that their identifiers have in BiGG, VMH, KEGG or MetaCyc, so a group may be only a fragment of its pathway.

1. UDP-N-acetylmuramate:L-alanine ligase (ADP-forming), EC 6.3.2.8
   UDP-MurNAc + ATP + L-Alanine => UDP-N-acetylmuramoyl-L-alanine + ADP + Phosphate + H+  (cytosol)
   Genes: MCZ7578670.1

2. UDP-N-acetylmuramoyl-L-alanine:D-glutamate ligase(ADP-forming), EC 6.3.2.9
   D-Glutamate + ATP + UDP-N-acetylmuramoyl-L-alanine => UDP-N-acetylmuramoyl-L-alanyl-D-glutamate + ADP + Phosphate + H+  (cytosol)
   Genes: MCZ7578673.1

3. glutamate racemase, EC 5.1.1.3
   L-Glutamate <=> D-Glutamate  (cytosol)
   Genes: MCZ7578343.1

Genes: MCZ7578670.1, MCZ7578673.1, MCZ7578343.1